Degradation of aromatic compounds - Syngnathoides biaculeatus (alligator pipefish)
KEGG pathway sbia01220
Organism: Syngnathoides biaculeatus (alligator pipefish) (Eukaryotes > Animals > Fishes > other Teleostei)
Projected from a reference pathway through KEGG orthologs, so not all of it need apply to this organism.
Class: Pathway map

## Reactions
6-Hydroxyhexanoic acid => Adipate semialdehyde. 6-Hydroxyhexanoic acid + NADP+ <=> Adipate semialdehyde + NADPH + H+ (R05231, EC 1.1.1.2). Catalysed by alcohol dehydrogenase (NADP+): akr1a1a (133499888).
1-Hydroxymethylnaphthalene => 1-Naphthaldehyde. 1-Hydroxymethylnaphthalene + NAD+ <=> 1-Naphthaldehyde + NADH + H+ (R06917, EC 1.1.1.1). Catalysed by S-(hydroxymethyl)glutathione dehydrogenase / alcohol dehydrogenase: adh5 (133508813), 133513056.
(2-Naphthyl)methanol => 2-Naphthaldehyde. (2-Naphthyl)methanol + NAD+ <=> 2-Naphthaldehyde + NADH + H+ (R06927, EC 1.1.1.1). Catalysed by S-(hydroxymethyl)glutathione dehydrogenase / alcohol dehydrogenase: adh5, 133513056.
